AGORA2 Staphylococcus epidermidis NIHLM031: Selenoamino acid metabolism
Organism: Staphylococcus epidermidis NIHLM031
4 reactions and 7 genes.

reaction | equation | compartment | EC | gene rule | PMID
HMR_7137: Cystathionine Gamma-Lyase | H2O + selenomethionine ⇌ 2-Oxobutanoate + Methaneselenol + Ammonium | cytosol | 4.4.1.1 | 979214.3.1548.peg | -
SEAHCYSHYD: Se-Adenosylselenohomocysteine Hydrolase | H2O + Se-Adenosylselenohomocysteine → Adenosine + Selenohomocysteine | cytosol | 3.3.1.1 | WP_002447473.1 | -
SELCYSTS: Selanocystathionine Beta-Synthase | Selenohomocysteine + L-serine → H2O + Selenocystathionine | cytosol | 4.2.1.22 | HMPREF9980_RS04445 | -
SELCYSS: selenocysteine synthase | Selenophosphate + L-Seryl-tRNA(Sec) → H+ + phosphate + L-Selenocysteinyl-tRNA(Sec) | cytosol | 2.9.1.1 | WP_002501309.1 or WP_002501105.1 or HMPREF9980_RS06650 or WP_002501497.1 | -